Lactobacillus rhamnosus strain 541_LRHA (Tjmoutinho/Lactobacillus): Reactions with no subsystem (part 2 of 2)
Organism: Lacticaseibacillus rhamnosus
296 reactions and 221 genes.

reaction | equation | compartment | EC | gene rule | PMID
rxn08308_c: CDP-diacylglycerol synthetase (n-C14:1) | CTP + 1,2-ditetradec-7-enoyl-sn-glycerol 3-phosphate <=> PPi + H+ + CDP-1,2-ditetradec-7-enoylglycerol | cytosol | 2.7.7.41 | 47715__SBML_DOTkSBML_DOT__peg_._514 | -
rxn05733_c: O3-acetyl-L-serine:thiosulfate 2-amino-2-carboxyethyltransferase (reducing, L-cysteine-forming) | H2S2O3 + O-Acetyl-L-serine + trdrd => Acetate + H+ + Sulfite + L-Cysteine + trdox | cytosol | 2.5.1.47, 2.5.1.49 | 47715__SBML_DOTkSBML_DOT__peg_._2922 or 47715__SBML_DOTkSBML_DOT__peg_._2923 | -
rxn00265_c: citrate oxaloacetate-lyase (forming acetate from the pro-S carboxymethyl group of citrate) | Citrate <=> Acetate + Oxaloacetate | cytosol | 4.1.3.6 | 47715__SBML_DOTkSBML_DOT__peg_._1119 or 47715__SBML_DOTkSBML_DOT__peg_._1120 or 47715__SBML_DOTkSBML_DOT__peg_._1118 | -
rxn08971_c: NADH dehydrogenase (menaquinone-8 & 0 protons) | NADH + H+ + Menaquinone 8 => NAD + Menaquinol 8 | cytosol | 1.6.5.3 | 47715__SBML_DOTkSBML_DOT__peg_._1339 | -
rxn08976_c: quinone reductase | NADH + H+ + 2-Demethylmenaquinone 8 => NAD + 2-Demethylmenaquinol 8 | cytosol | 1.6.5.2, 1.6.5.3 | 47715__SBML_DOTkSBML_DOT__peg_._1339 | -
rxn02687_c: rxn02687 | NAD + (R)-Mandelate <=> NADH + H+ + Benzoylformate | cytosol | 1.1.1.379, 1.2.1.- | 47715__SBML_DOTkSBML_DOT__peg_._627 | -
rxn05413_c: 4-methyl-pentanoyl-ACP:malonyl-[acyl-carrier-protein] C-acyltransferase (decarboxylating) | Malonyl-acyl-carrierprotein- + 4-methyl-pentanoyl-ACP => CO2 + ACP + 6-methyl-3-oxo-heptanoyl-ACP | cytosol | 2.3.1.0 | 47715__SBML_DOTkSBML_DOT__peg_._1518 and 47715__SBML_DOTkSBML_DOT__peg_._1523 | -
rxn02703_c: ATP:sedoheptulose 1-phosphotransferase | ATP + Volemulose <=> ADP + Sedoheptulose 1-phosphate | cytosol | 2.7.1.3 | 47715__SBML_DOTkSBML_DOT__peg_._2576 | -
rxn08521_c: reduced-riboflavin:NAD+ oxidoreductase | NADH + 2 H+ + Riboflavin <=> NAD + Reduced riboflavin | cytosol | 1.5.1.30, 1.5.1.41 | 47715__SBML_DOTkSBML_DOT__peg_._453 | -
rxn02113_c: 2-Acetolactate carboxy-lyase | H+ + ALCTT => CO2 + ACTN | cytosol | 4.1.1.5 | 47715__SBML_DOTkSBML_DOT__peg_._1138 | -
rxn10060_c: NAD kinase (dTTP) | NAD + TTP <=> NADP + H+ + dTDP | cytosol | 2.7.1.23 | 47715__SBML_DOTkSBML_DOT__peg_._1004 | -
rxn12638_c: methionyl aminopeptidase | H2O + gly-pro-L => Glycine + L-Proline | cytosol | - | 47715__SBML_DOTkSBML_DOT__peg_._151 or (47715__SBML_DOTkSBML_DOT__peg_._449 or 47715__SBML_DOTkSBML_DOT__peg_._58) | -
rxn05248_c: FACOAL150(anteiso) | ATP + CoA + fa4 => PPi + AMP + fa4coa | cytosol | 6.2.1.3 | 47715__SBML_DOTkSBML_DOT__peg_._304 | -
rxn08792_c: lactate oxidation | L-Lactate + Ubiquinone-8 => Pyruvate + Ubiquinol-8 | cytosol | 1.1.2.3 | 47715__SBML_DOTkSBML_DOT__peg_._1426 or 47715__SBML_DOTkSBML_DOT__peg_._1975 or 47715__SBML_DOTkSBML_DOT__peg_._2190 or 47715__SBML_DOTkSBML_DOT__peg_._2887 | -
rxn02185_c: 2-Acetolactate pyruvate-lyase (carboxylating) | TPP + ALCTT <=> Pyruvate + 2-Hydroxyethyl-ThPP | cytosol | 2.2.1.6 | 47715__SBML_DOTkSBML_DOT__peg_._1137 | -
rxn05417_c: 6-methyl-heptanoyl-ACP:malonyl-[acyl-carrier-protein] C-acyltransferase (decarboxylating) | Malonyl-acyl-carrierprotein- + 6-methyl-heptanoyl-ACP => CO2 + ACP + 8-methyl-3-oxo-nonanoyl-ACP | cytosol | 2.3.1.0 | 47715__SBML_DOTkSBML_DOT__peg_._1518 and 47715__SBML_DOTkSBML_DOT__peg_._1523 | -
rxn10256_c: isopentadecanoyl-Diacylglycerol kinase | ATP + 1,2-Diisopentadecanoyl-sn-glycerol <=> ADP + 1,2-diisopentadecanoyl-sn-glycerol 3-phosphate | cytosol | 2.7.1.107 | 47715__SBML_DOTkSBML_DOT__peg_._2130 | -
rxn10223_c: isopentadecanoyl-phosphatidate cytidylyltransferase | CTP + 1,2-diisopentadecanoyl-sn-glycerol 3-phosphate <=> PPi + H+ + CDP-1,2-diisopentadecanoylglycerol | cytosol | 2.7.7.41 | 47715__SBML_DOTkSBML_DOT__peg_._514 | -
rxn03848_c: Biuret amidohydrolase | H2O + H+ + Biuret <=> CO2 + NH3 + Urea | cytosol | 3.5.1.84 | 47715__SBML_DOTkSBML_DOT__peg_._1969 | -
rxn00798_c: D-ribose aldose-ketose-isomerase | D-Ribose <=> D-Ribulose | cytosol | 5.3.1.20 | 47715__SBML_DOTkSBML_DOT__peg_._647 | -
rxn08300_c: diacylglycerol kinase (n-C18:1) | ATP + 1,2-Diacyl-sn-glycerol dioctadec-11-enoyl <=> ADP + 1,2-dioctadec-11-enoyl-sn-glycerol 3-phosphate | cytosol | 2.7.1.107 | 47715__SBML_DOTkSBML_DOT__peg_._2130 | -
rxn08312_c: CDP-diacylglycerol synthetase (n-C18:1) | CTP + 1,2-dioctadec-11-enoyl-sn-glycerol 3-phosphate <=> PPi + H+ + CDP-1,2-dioctadec-11-enoylglycerol | cytosol | 2.7.7.41 | 47715__SBML_DOTkSBML_DOT__peg_._514 | -
rxn08297_c: diacylglycerol kinase (n-C16:0) | ATP + 1,2-Diacyl-sn-glycerol dihexadecanoyl <=> ADP + 1,2-dihexadecanoyl-sn-glycerol 3-phosphate | cytosol | 2.7.1.107 | 47715__SBML_DOTkSBML_DOT__peg_._2130 | -
rxn08309_c: CDP-diacylglycerol synthetase (n-C16:0) | CTP + 1,2-dihexadecanoyl-sn-glycerol 3-phosphate <=> PPi + H+ + CDP-1,2-dihexadecanoylglycerol | cytosol | 2.7.7.41 | 47715__SBML_DOTkSBML_DOT__peg_._514 | -
rxn10322_c: isopentadecanoyl-lipoteichoic acid synthesis (n=24), unlinked, D-alanine substituted | 24 ATP + 24 D-Alanine + Isopentadecanoyllipoteichoic acid (n=24), linked, unsubstituted => 24 PPi + 24 AMP + 48 H+ + Isopentadecanoyllipoteichoic acid (n=24), linked, D-alanine substituted | cytosol | - | 47715__SBML_DOTkSBML_DOT__peg_._2254 | -
rxn03406_c: Undecaprenyl-diphospho-N-acetylmuramoyl-(N-acetylglucosamine)- | ATP + NH3 + Undecaprenyl-diphospho-N-acetylmuramoyl-(N-acetylglucosamine)-L-alanyl-D-glutamyl-L-lysyl-D-alanyl-D-alanine => ADP + Phosphate + H+ + Undecaprenyl-diphospho-N-acetylmuramoyl-(N-acetylglucosamine)-L-alanyl-D-glutaminyl-L-lysyl-D-alanyl-D-alanine | cytosol | 6.3.1.2 | 47715__SBML_DOTkSBML_DOT__peg_._440 | -
rxn09562_c: guanylate kinase (GMP:dATP) | H+ + dATP + GMP <=> GDP + dADP | cytosol | - | 47715__SBML_DOTkSBML_DOT__peg_._462 | -
rxn03282_c: rxn03282 | NAD + 5beta-Cholestane-3alpha,7alpha,26-triol <=> NADH + H+ + 3alpha,7alpha-Dihydroxy-5beta-cholestan-26-al | cytosol | 1.1.1.1 | 47715__SBML_DOTkSBML_DOT__peg_._185 or 47715__SBML_DOTkSBML_DOT__peg_._600 | -
rxn01259_c: Isomaltose 6-alpha-D-glucanohydrolase | H2O + Brachiose => 2 D-Glucose | cytosol | 3.2.1.10 | 47715__SBML_DOTkSBML_DOT__peg_._2353 or 47715__SBML_DOTkSBML_DOT__peg_._2354 or 47715__SBML_DOTkSBML_DOT__peg_._576 | -
rxn13784_c: RNA transcription | => RNA transcription | cytosol | - | 47715__SBML_DOTkSBML_DOT__peg_._1256 and 47715__SBML_DOTkSBML_DOT__peg_._1285 and 47715__SBML_DOTkSBML_DOT__peg_._1286 and 47715__SBML_DOTkSBML_DOT__peg_._1725 and 47715__SBML_DOTkSBML_DOT__peg_._1726 and 47715__SBML_DOTkSBML_DOT__peg_._2119 and 47715__SBML_DOTkSBML_DOT__peg_._331 and 47715__SBML_DOTkSBML_DOT__peg_._485 and 47715__SBML_DOTkSBML_DOT__peg_._519 | -
rxn02584_c: N-Methylhexanamide amidohydrolase | H2O + N-Methylhexanamide <=> Methanamine + Hexanoate | cytosol | 3.5.1.39 | 47715__SBML_DOTkSBML_DOT__peg_._1026 | -
rxn06181_c: ATP:[protein]-L-tyrosine O-phosphotransferase (receptor-type) | ATP + Protein tyrosine <=> ADP + Protein tyrosine phosphate | cytosol | 2.7.10.1, 2.7.10.2, 2.7.12.1 | 47715__SBML_DOTkSBML_DOT__peg_._1466 | -
rxn02379_c: alpha-D-Hexose 1-phosphate 1,6-phosphomutase | alpha-D-Hexose 1-phosphate <=> alpha-D-Hexose 6-phosphate | cytosol | 5.4.2.2 | 47715__SBML_DOTkSBML_DOT__peg_._1091 | -
rxn10321_c: isotetradecanoyl-lipoteichoic acid synthesis (n=24), unlinked, D-alanine substituted | 24 ATP + 24 D-Alanine + Isotetradecanoyllipoteichoic acid (n=24), linked, unsubstituted => 24 PPi + 24 AMP + 48 H+ + Isotetradecanoyllipoteichoic acid (n=24), linked, D-alanine substituted | cytosol | - | 47715__SBML_DOTkSBML_DOT__peg_._2254 | -
rxn12643_c: aminopeptidase | H2O + Ala-Leu => L-Alanine + L-Leucine | cytosol | 3.4.13.18 | 47715__SBML_DOTkSBML_DOT__peg_._151 or (47715__SBML_DOTkSBML_DOT__peg_._449 or 47715__SBML_DOTkSBML_DOT__peg_._58) | -
rxn05872_c: Secondary_alcohol:NAD+ oxidoreductase | NAD + Secondary alcohol <=> NADH + H+ + Ketone | cytosol | 1.1.1.1 | 47715__SBML_DOTkSBML_DOT__peg_._185 or 47715__SBML_DOTkSBML_DOT__peg_._600 | -
rxn10299_c: myristoyl-lipoteichoic acid synthesis (n=24), linked, glucose substituted | 24 UDP-glucose + Myristoyllipoteichoic acid (n=24), linked, unsubstituted <=> 24 UDP + Myristoyllipoteichoic acid (n=24), linked, glucose substituted | cytosol | 2.4.1.52 | 47715__SBML_DOTkSBML_DOT__peg_._2162 or 47715__SBML_DOTkSBML_DOT__peg_._2163 or 47715__SBML_DOTkSBML_DOT__peg_._2246 or 47715__SBML_DOTkSBML_DOT__peg_._2247 or 47715__SBML_DOTkSBML_DOT__peg_._54 or 47715__SBML_DOTkSBML_DOT__peg_._55 | -
rxn05251_c: FACOAL170(anteiso) | ATP + CoA + fa12 => PPi + AMP + fa12coa | cytosol | 6.2.1.3 | 47715__SBML_DOTkSBML_DOT__peg_._304 | -
rxn13782_c: Protein biosynthesis | => Protein biosynthesis | cytosol | - | (47715__SBML_DOTkSBML_DOT__peg_._1011 or 47715__SBML_DOTkSBML_DOT__peg_._290) and (47715__SBML_DOTkSBML_DOT__peg_._1130 or 47715__SBML_DOTkSBML_DOT__peg_._2231) and 47715__SBML_DOTkSBML_DOT__peg_._1144 and 47715__SBML_DOTkSBML_DOT__peg_._1164 and 47715__SBML_DOTkSBML_DOT__peg_._1165 and 47715__SBML_DOTkSBML_DOT__peg_._1166 and 47715__SBML_DOTkSBML_DOT__peg_._1252 and 47715__SBML_DOTkSBML_DOT__peg_._1344 and 47715__SBML_DOTkSBML_DOT__peg_._1409 and 47715__SBML_DOTkSBML_DOT__peg_._1432 and 47715__SBML_DOTkSBML_DOT__peg_._1989 and 47715__SBML_DOTkSBML_DOT__peg_._1990 and 47715__SBML_DOTkSBML_DOT__peg_._2017 and 47715__SBML_DOTkSBML_DOT__peg_._2099 and 47715__SBML_DOTkSBML_DOT__peg_._2121 and 47715__SBML_DOTkSBML_DOT__peg_._2122 and 47715__SBML_DOTkSBML_DOT__peg_._2134 and 47715__SBML_DOTkSBML_DOT__peg_._2139 and 47715__SBML_DOTkSBML_DOT__peg_._2140 and 47715__SBML_DOTkSBML_DOT__peg_._2198 and 47715__SBML_DOTkSBML_DOT__peg_._2204 and 47715__SBML_DOTkSBML_DOT__peg_._2210 and 47715__SBML_DOTkSBML_DOT__peg_._2243 and 47715__SBML_DOTkSBML_DOT__peg_._2268 and 47715__SBML_DOTkSBML_DOT__peg_._2316 and 47715__SBML_DOTkSBML_DOT__peg_._2320 and 47715__SBML_DOTkSBML_DOT__peg_._2540 and 47715__SBML_DOTkSBML_DOT__peg_._2548 and 47715__SBML_DOTkSBML_DOT__peg_._2549 and 47715__SBML_DOTkSBML_DOT__peg_._2630 and 47715__SBML_DOTkSBML_DOT__peg_._2750 and 47715__SBML_DOTkSBML_DOT__peg_._316 and 47715__SBML_DOTkSBML_DOT__peg_._317 and 47715__SBML_DOTkSBML_DOT__peg_._330 and 47715__SBML_DOTkSBML_DOT__peg_._332 and 47715__SBML_DOTkSBML_DOT__peg_._333 and 47715__SBML_DOTkSBML_DOT__peg_._334 and 47715__SBML_DOTkSBML_DOT__peg_._338 and 47715__SBML_DOTkSBML_DOT__peg_._339 and 47715__SBML_DOTkSBML_DOT__peg_._340 and 47715__SBML_DOTkSBML_DOT__peg_._341 and 47715__SBML_DOTkSBML_DOT__peg_._342 and 47715__SBML_DOTkSBML_DOT__peg_._343 and 47715__SBML_DOTkSBML_DOT__peg_._344 and 47715__SBML_DOTkSBML_DOT__peg_._345 and 47715__SBML_DOTkSBML_DOT__peg_._346 and 47715__SBML_DOTkSBML_DOT__peg_._347 and 47715__SBML_DOTkSBML_DOT__peg_._348 and 47715__SBML_DOTkSBML_DOT__peg_._349 and 47715__SBML_DOTkSBML_DOT__peg_._350 and 47715__SBML_DOTkSBML_DOT__peg_._351 and 47715__SBML_DOTkSBML_DOT__peg_._352 and 47715__SBML_DOTkSBML_DOT__peg_._353 and 47715__SBML_DOTkSBML_DOT__peg_._354 and 47715__SBML_DOTkSBML_DOT__peg_._355 and 47715__SBML_DOTkSBML_DOT__peg_._356 and 47715__SBML_DOTkSBML_DOT__peg_._357 and 47715__SBML_DOTkSBML_DOT__peg_._364 and 47715__SBML_DOTkSBML_DOT__peg_._365 and 47715__SBML_DOTkSBML_DOT__peg_._369 and 47715__SBML_DOTkSBML_DOT__peg_._376 and 47715__SBML_DOTkSBML_DOT__peg_._407 and 47715__SBML_DOTkSBML_DOT__peg_._420 and 47715__SBML_DOTkSBML_DOT__peg_._421 and 47715__SBML_DOTkSBML_DOT__peg_._446 and 47715__SBML_DOTkSBML_DOT__peg_._448 and 47715__SBML_DOTkSBML_DOT__peg_._466 and 47715__SBML_DOTkSBML_DOT__peg_._473 and 47715__SBML_DOTkSBML_DOT__peg_._493 and 47715__SBML_DOTkSBML_DOT__peg_._497 and 47715__SBML_DOTkSBML_DOT__peg_._508 and 47715__SBML_DOTkSBML_DOT__peg_._615 and 47715__SBML_DOTkSBML_DOT__peg_._724 and 47715__SBML_DOTkSBML_DOT__peg_._726 and 47715__SBML_DOTkSBML_DOT__peg_._988 | -
rxn00546_c: D-Mannitol-1-phosphate:NAD+ 5-oxidoreductase | NAD + D-mannitol-1-phosphate <=> NADH + H+ + D-fructose-6-phosphate | cytosol | 1.1.1.17 | 47715__SBML_DOTkSBML_DOT__peg_._864 or 47715__SBML_DOTkSBML_DOT__peg_._864 | -
rxn00557_c: ITP:D-fructose-6-phosphate 1-phosphotransferase | ITP + D-fructose-6-phosphate <=> H+ + IDP + D-fructose-1,6-bisphosphate | cytosol | 2.7.1.11 | 47715__SBML_DOTkSBML_DOT__peg_._2489 | -
rxn00556_c: UTP:D-fructose-6-phosphate 1-phosphotransferase | UTP + D-fructose-6-phosphate <=> UDP + H+ + D-fructose-1,6-bisphosphate | cytosol | 2.7.1.11 | 47715__SBML_DOTkSBML_DOT__peg_._2489 | -
rxn04043_c: ADP:D-fructose-6-phosphate 1-phosphotransferase | ADP + D-fructose-6-phosphate <=> AMP + 2 H+ + D-fructose-1,6-bisphosphate | cytosol | 2.7.1.146 | 47715__SBML_DOTkSBML_DOT__peg_._90 | -
rxn00554_c: CTP:D-fructose-6-phosphate 1-phosphotransferase | CTP + D-fructose-6-phosphate <=> H+ + CDP + D-fructose-1,6-bisphosphate | cytosol | 2.7.1.11 | 47715__SBML_DOTkSBML_DOT__peg_._2489 | -
rxn00559_c: D-mannose-6-phosphate aldose-ketose-isomerase | D-mannose-6-phosphate <=> D-fructose-6-phosphate | cytosol | 5.3.1.8 | 47715__SBML_DOTkSBML_DOT__peg_._45 | -
rxn00558_c: D-glucose-6-phosphate aldose-ketose-isomerase | D-glucose-6-phosphate <=> D-fructose-6-phosphate | cytosol | 5.3.1.9 | 47715__SBML_DOTkSBML_DOT__peg_._777 | -
rxn05429_c: 12-methyl-tridecanoyl-ACP:malonyl-[acyl-carrier-protein] C-acyltransferase (decarboxylating) | Malonyl-acyl-carrierprotein- + 12-methyl-tridecanoyl-ACP => CO2 + ACP + 14-methyl-3-oxo-pentadecanoyl-ACP | cytosol | 2.3.1.0 | 47715__SBML_DOTkSBML_DOT__peg_._1518 and 47715__SBML_DOTkSBML_DOT__peg_._1523 | -
rxn10258_c: isohexadecanoyl-Diacylglycerol kinase | ATP + 1,2-Diisohexadecanoyl-sn-glycerol <=> ADP + 1,2-diisohexadecanoyl-sn-glycerol 3-phosphate | cytosol | 2.7.1.107 | 47715__SBML_DOTkSBML_DOT__peg_._2130 | -
rxn10225_c: isohexadecanoyl-phosphatidate cytidylyltransferase | CTP + 1,2-diisohexadecanoyl-sn-glycerol 3-phosphate <=> PPi + H+ + CDP-1,2-diisohexadecanoylglycerol | cytosol | 2.7.7.41 | 47715__SBML_DOTkSBML_DOT__peg_._514 | -
rxn10316_c: palmitoyl-lipoteichoic acid synthesis (n=24), unlinked, D-alanine substituted | 24 ATP + 24 D-Alanine + Palmitoyllipoteichoic acid (n=24), linked, unsubstituted => 24 PPi + 24 AMP + 48 H+ + Palmitoyllipoteichoic acid (n=24), linked, D-alanine substituted | cytosol | - | 47715__SBML_DOTkSBML_DOT__peg_._2254 | -
rxn10324_c: isohexadecanoyl-lipoteichoic acid synthesis (n=24), unlinked, D-alanine substituted | 24 ATP + 24 D-Alanine + Isohexadecanoyllipoteichoic acid (n=24), linked, unsubstituted => 24 PPi + 24 AMP + 48 H+ + Isohexadecanoyllipoteichoic acid (n=24), linked, D-alanine substituted | cytosol | - | 47715__SBML_DOTkSBML_DOT__peg_._2254 | -
rxn02131_c: Sepiapterin aminohydrolase | H2O + H+ + Sepiapterin <=> NH3 + Xanthopterin-B2 | cytosol | 3.5.4.24 | 47715__SBML_DOTkSBML_DOT__peg_._671 | -
rxn09450_c: fatty-acid--CoA ligase (hexadecenoate), peroxisomal | ATP + CoA + hexadecenoate => PPi + AMP + Hexadecenoyl-CoA | cytosol | - | 47715__SBML_DOTkSBML_DOT__peg_._304 | -
rxn09989_c: Maltodextrin glucosidase (dextrin) | 5 H2O + Dextrin => 6 D-Glucose | cytosol | - | 47715__SBML_DOTkSBML_DOT__peg_._2353 or 47715__SBML_DOTkSBML_DOT__peg_._2354 or 47715__SBML_DOTkSBML_DOT__peg_._576 | -
rxn10305_c: anteisopentadecanoyl-lipoteichoic acid synthesis (n=24), linked, glucose substituted | 24 UDP-glucose + Anteisopentadecanoyllipoteichoic acid (n=24), linked, unsubstituted <=> 24 UDP + Anteisopentadecanoyllipoteichoic acid (n=24), linked, glucose substituted | cytosol | 2.4.1.52 | 47715__SBML_DOTkSBML_DOT__peg_._2162 or 47715__SBML_DOTkSBML_DOT__peg_._2163 or 47715__SBML_DOTkSBML_DOT__peg_._2246 or 47715__SBML_DOTkSBML_DOT__peg_._2247 or 47715__SBML_DOTkSBML_DOT__peg_._54 or 47715__SBML_DOTkSBML_DOT__peg_._55 | -
rxn02737_c: UDPglucosamine 4-epimerase | UDP-glucosamine <=> UDP-galactosamine | cytosol | 5.1.3.16 | 47715__SBML_DOTkSBML_DOT__peg_._2617 or 47715__SBML_DOTkSBML_DOT__peg_._2847 | -
rxn08025_c: Arbutin 6-phosphate glucohydrolase | H2O + Arbutin-6P <=> D-glucose-6-phosphate + Quinol | cytosol | 3.2.1.86 | 47715__SBML_DOTkSBML_DOT__peg_._1300 or 47715__SBML_DOTkSBML_DOT__peg_._1592 or 47715__SBML_DOTkSBML_DOT__peg_._1879 or 47715__SBML_DOTkSBML_DOT__peg_._2378 or 47715__SBML_DOTkSBML_DOT__peg_._653 | -
rxn09992_c: 6-phospho-beta-glucosidase | H2O + Salicin-6P => D-glucose-6-phosphate + Saligenin | cytosol | - | 47715__SBML_DOTkSBML_DOT__peg_._1300 or 47715__SBML_DOTkSBML_DOT__peg_._1592 or 47715__SBML_DOTkSBML_DOT__peg_._1879 or 47715__SBML_DOTkSBML_DOT__peg_._2378 or 47715__SBML_DOTkSBML_DOT__peg_._653 | -
rxn01754_c: ATP:erythritol 4-phosphotransferase | ATP + Phycite <=> ADP + D-Erythritol 4-phosphate | cytosol | 2.7.1.27 | 47715__SBML_DOTkSBML_DOT__peg_._2674 or 47715__SBML_DOTkSBML_DOT__peg_._2854 | -
rxn05460_c: 3-Oxooctodecanoyl-ACP:malonyl-[acyl-carrier-protein] C-acyltransferase (decarboxylating) | hexadecanoyl-acp + Malonyl-acyl-carrierprotein- => CO2 + ACP + 3-Oxooctodecanoyl-ACP | cytosol | 2.3.1.0 | 47715__SBML_DOTkSBML_DOT__peg_._1518 and 47715__SBML_DOTkSBML_DOT__peg_._1523 | -
rxn04132_c: rxn04132 | H2O + 5-Hydroxyisourate => CO2 + H+ + (R)-Allantoin | cytosol | - | - | -
rxn08793_c: L-Lactate dehydrogenase (menaquinone) | L-Lactate + Menaquinone 8 => Pyruvate + Menaquinol 8 | cytosol | 1.1.2.3 | 47715__SBML_DOTkSBML_DOT__peg_._1426 or 47715__SBML_DOTkSBML_DOT__peg_._1975 or 47715__SBML_DOTkSBML_DOT__peg_._2190 or 47715__SBML_DOTkSBML_DOT__peg_._2887 | -
rxn02576_c: ATP:viomycin O-phosphotransferase | ATP + Viomycin <=> ADP + H+ + O-Phosphoviomycin | cytosol | 2.7.1.103 | 47715__SBML_DOTkSBML_DOT__peg_._2130 | -
rxn10257_c: anteisopentadecanoyl-Diacylglycerol kinase | ATP + 1,2-Dianteisopentadecanoyl-sn-glycerol <=> ADP + 1,2-dianteisopentadecanoyl-sn-glycerol 3-phosphate | cytosol | 2.7.1.107 | 47715__SBML_DOTkSBML_DOT__peg_._2130 | -
rxn10224_c: anteisopentadecanoyl-phosphatidate cytidylyltransferase | CTP + 1,2-dianteisopentadecanoyl-sn-glycerol 3-phosphate <=> PPi + H+ + CDP-1,2-dianteisopentadecanoylglycerol | cytosol | 2.7.7.41 | 47715__SBML_DOTkSBML_DOT__peg_._514 | -
rxn10323_c: anteisopentadecanoyl-lipoteichoic acid synthesis (n=24), unlinked, D-alanine substituted | 24 ATP + 24 D-Alanine + Anteisopentadecanoyllipoteichoic acid (n=24), linked, unsubstituted => 24 PPi + 24 AMP + 47 H+ + Anteisopentadecanoyllipoteichoic acid (n=24), linked, D-alanine substituted | cytosol | - | 47715__SBML_DOTkSBML_DOT__peg_._2254 | -
rxn06197_c: ATP:protein-L-histidine N(pi)-phosphotransferase | ATP + Protein histidine <=> ADP + H+ + Protein N-pros-phosphohistidine | cytosol | 2.7.13.1 | 47715__SBML_DOTkSBML_DOT__peg_._1584 or 47715__SBML_DOTkSBML_DOT__peg_._1898 | -
rxn05247_c: FACOAL140(ISO) | ATP + CoA + fa1 => PPi + AMP + fa1coa | cytosol | 6.2.1.3 | 47715__SBML_DOTkSBML_DOT__peg_._304 | -
rxn10303_c: isotetradecanoyl-lipoteichoic acid synthesis (n=24), linked, glucose substituted | 24 UDP-glucose + Isotetradecanoyllipoteichoic acid (n=24), linked, unsubstituted <=> 24 UDP + Isotetradecanoyllipoteichoic acid (n=24), linked, glucose substituted | cytosol | 2.4.1.52 | 47715__SBML_DOTkSBML_DOT__peg_._2162 or 47715__SBML_DOTkSBML_DOT__peg_._2163 or 47715__SBML_DOTkSBML_DOT__peg_._2246 or 47715__SBML_DOTkSBML_DOT__peg_._2247 or 47715__SBML_DOTkSBML_DOT__peg_._54 or 47715__SBML_DOTkSBML_DOT__peg_._55 | -
rxn06750_c: rxn06750 | CMP-N-acetylneuraminate + GM2 <=> CMP + H+ + GD2 | cytosol | 2.4.99.8 | 47715__SBML_DOTkSBML_DOT__peg_._456 | -
rxn03892_c: PPTT | Isopentenyldiphosphate + pendp => PPi + H+ + all-trans-Hexaprenyl diphosphate | cytosol | 2.5.1.-, 2.5.1.33 | (47715__SBML_DOTkSBML_DOT__peg_._1583 or 47715__SBML_DOTkSBML_DOT__peg_._2335) or 47715__SBML_DOTkSBML_DOT__peg_._2336 | -
rxn03891_c: trans-hexaprenyltranstransferase | Isopentenyldiphosphate + all-trans-Hexaprenyl diphosphate => PPi + H+ + all-trans-Heptaprenyl diphosphate | cytosol | 2.5.1.-, 2.5.1.30 | (47715__SBML_DOTkSBML_DOT__peg_._1583 or 47715__SBML_DOTkSBML_DOT__peg_._2335) and 47715__SBML_DOTkSBML_DOT__peg_._2336 | -
rxn12008_c: rxn12008 | Isopentenyldiphosphate + all-trans-Heptaprenyl diphosphate => PPi + H+ + Farnesylfarnesylgeraniol | cytosol | 2.5.1.- | - | -
rxn06870_c: [Protein]-L-serine epimerase | Protein serine <=> [Protein]-D-serine | cytosol | 5.1.1.16 | 47715__SBML_DOTkSBML_DOT__peg_._2252 | -
rxn05252_c: FACOAL170(ISO) | ATP + CoA + fa11 => PPi + AMP + fa11coa | cytosol | 6.2.1.3 | 47715__SBML_DOTkSBML_DOT__peg_._304 | -
rxn06728_c: CMP-N-acetylneuraminate:alpha-N-acetylneuraminyl-2,3-beta-D-galactoside alpha-2,8-N-acetylneuraminyltransferase | CMP-N-acetylneuraminate + alpha-N-Acetylneuraminyl-2,3-beta-D-galactosyl-R <=> CMP + H+ + alpha-N-Acetylneuraminyl-2,8-alpha-N-acetylneuraminyl-2,3-beta-D- galactosyl-R | cytosol | 2.4.99.8 | 47715__SBML_DOTkSBML_DOT__peg_._456 | -
rxn03002_c: S-Methyl-3-phospho-1-thio-D-glycerate phosphohydrolase | H2O + S-Methyl-3-phospho-1-thio-D-glycerate <=> Phosphate + H+ + S-Methyl-1-thio-D-glycerate | cytosol | 3.1.3.14 | 47715__SBML_DOTkSBML_DOT__peg_._168 | -
rxn10306_c: isohexadecanoyl-lipoteichoic acid synthesis (n=24), linked, glucose substituted | 24 UDP-glucose + Isohexadecanoyllipoteichoic acid (n=24), linked, unsubstituted <=> 24 UDP + Isohexadecanoyllipoteichoic acid (n=24), linked, glucose substituted | cytosol | 2.4.1.52 | 47715__SBML_DOTkSBML_DOT__peg_._2162 or 47715__SBML_DOTkSBML_DOT__peg_._2163 or 47715__SBML_DOTkSBML_DOT__peg_._2246 or 47715__SBML_DOTkSBML_DOT__peg_._2247 or 47715__SBML_DOTkSBML_DOT__peg_._54 or 47715__SBML_DOTkSBML_DOT__peg_._55 | -
rxn02391_c: Lysolecithin 2,3-acylmutase | 3-Lysolecithin <=> 2-Lysolecithin | cytosol | 5.4.1.1 | 47715__SBML_DOTkSBML_DOT__peg_._1057 or 47715__SBML_DOTkSBML_DOT__peg_._1225 | -
rxn05249_c: FACOAL150(ISO) | ATP + CoA + fa3 => PPi + AMP + fa3coa | cytosol | 6.2.1.3 | 47715__SBML_DOTkSBML_DOT__peg_._304 | -
rxn01241_c: Dihydrolipoamide:NAD+ oxidoreductase | NAD + Dihydrolipoamide <=> NADH + H+ + Lipoamide | cytosol | 1.8.1.4 | 47715__SBML_DOTkSBML_DOT__peg_._1974 | -
rxn01243_c: 2-oxoglutarate:[dihydrolipoyllysine-residue succinyltransferase]-lipoyllysine 2-oxidoreductase (decarboxylating, acceptor-succinylating) | 2-Oxoglutarate + H+ + Lipoamide <=> CO2 + S-Succinyldihydrolipoamide | cytosol | 1.2.4.2 | 47715__SBML_DOTkSBML_DOT__peg_._2956 | -
rxn08294_c: diacylglycerol kinase (n-C12:0) | ATP + 1,2-Diacyl-sn-glycerol didodecanoyl <=> ADP + 1,2-didodecanoyl-sn-glycerol 3-phosphate | cytosol | 2.7.1.107 | 47715__SBML_DOTkSBML_DOT__peg_._2130 | -
rxn08306_c: CDP-diacylglycerol synthetase (n-C12:0) | CTP + 1,2-didodecanoyl-sn-glycerol 3-phosphate <=> PPi + H+ + CDP-1,2-didodecanoylglycerol | cytosol | 2.7.7.41 | 47715__SBML_DOTkSBML_DOT__peg_._514 | -
rxn00608_c: 6-phospho-beta-D-glucosyl-(1->4)-D-glucose 6-phosphoglucohydrolase | H2O + cellobiose 6-phoshate => D-Glucose + D-glucose-6-phosphate | cytosol | 3.2.1.86 | (47715__SBML_DOTkSBML_DOT__peg_._1300 or 47715__SBML_DOTkSBML_DOT__peg_._1592 or 47715__SBML_DOTkSBML_DOT__peg_._1879 or 47715__SBML_DOTkSBML_DOT__peg_._2378 or 47715__SBML_DOTkSBML_DOT__peg_._653) or (47715__SBML_DOTkSBML_DOT__peg_._1300 or 47715__SBML_DOTkSBML_DOT__peg_._1592 or 47715__SBML_DOTkSBML_DOT__peg_._1879 or 47715__SBML_DOTkSBML_DOT__peg_._2378 or 47715__SBML_DOTkSBML_DOT__peg_._653) | -
rxn03409_c: Undecaprenyl-diphospho-N-acetylmuramoyl-(N-acetylglucosamine)- | ATP + NH3 + Undecaprenyl-diphospho-N-acetylmuramoyl--N-acetylglucosamine-L-ala-D-glu-meso-2-6-diaminopimeloyl-D-ala-D-ala => ADP + Phosphate + H+ + Undecaprenyl-diphospho-N-acetylmuramoyl-(N-acetylglucosamine)-L-alanyl-D-glutaminyl-meso-2,6-diaminopimeloyl-D-alanyl-D-alanine | cytosol | 6.3.1.2 | 47715__SBML_DOTkSBML_DOT__peg_._440 | -
rxn03931_c: rxn03931 | H2O + DKDI => H+ + DKH | cytosol | 3.7.1.- | 47715__SBML_DOTkSBML_DOT__peg_._219 | -
rxn03932_c: ATP:5-dehydro-2-deoxy-D-gluconate 6-phosphotransferase | ATP + DKH <=> ADP + H+ + DKHP | cytosol | - | 47715__SBML_DOTkSBML_DOT__peg_._220 and 47715__SBML_DOTkSBML_DOT__peg_._221 | -
rxn10052_c: adenylate kinase (Inorganic triphosphate) | AMP + Triphosphate <=> ADP + PPi | cytosol | - | 47715__SBML_DOTkSBML_DOT__peg_._336 | -
rxn04133_c: rxn04133 | H2O + 5-Hydroxyisourate => CO2 + H+ + Allantoin | cytosol | - | - | -
rxn00231_c: Acetamide amidohydrolase | H2O + Acetamide => NH3 + Acetate | cytosol | 3.5.1.4 | 47715__SBML_DOTkSBML_DOT__peg_._1274 | -
rxn05421_c: 8-methyl-nonanoyl-ACP:malonyl-[acyl-carrier-protein] C-acyltransferase (decarboxylating) | Malonyl-acyl-carrierprotein- + 8-methyl-nonanoyl-ACP => CO2 + ACP + 10-methyl-3-oxo-undecanoyl-ACP | cytosol | 2.3.1.0 | 47715__SBML_DOTkSBML_DOT__peg_._1518 and 47715__SBML_DOTkSBML_DOT__peg_._1523 | -
rxn09296_c: hydrogen peroxide reductase (thioredoxin) | H2O2 + trdrd => 2 H2O + trdox | cytosol | 1.11.1.- | Thioredoxin or Thioredoxin | -
rxn00950_c: Cystathionine L-homocysteine-lyase (deaminating) | H2O + Cystathionine => NH3 + Pyruvate + Homocysteine | cytosol | 4.4.1.8 | 47715__SBML_DOTkSBML_DOT__peg_._996 | -
rxn10255_c: isotetradecanoyl-Diacylglycerol kinase | ATP + 1,2-Diisotetradecanoyl-sn-glycerol <=> ADP + 1,2-diisotetradecanoyl-sn-glycerol 3-phosphate | cytosol | 2.7.1.107 | 47715__SBML_DOTkSBML_DOT__peg_._2130 | -
rxn10222_c: isotetradecanoyl-phosphatidate cytidylyltransferase | CTP + 1,2-diisotetradecanoyl-sn-glycerol 3-phosphate <=> PPi + H+ + CDP-1,2-diisotetradecanoylglycerol | cytosol | 2.7.7.41 | 47715__SBML_DOTkSBML_DOT__peg_._514 | -
rxn06517_c: S-Alkyl-L-cysteine S-oxide alkyl-sulfenate-lyase | S-Alkyl-L-cysteine S-oxide <=> Dehydroalanine + Alkyl sulfenate | cytosol | 4.4.1.4 | 47715__SBML_DOTkSBML_DOT__peg_._996 | -
rxn09448_c: fatty-acid--CoA ligase (octadecenoate) | ATP + CoA + octadecenoate => PPi + AMP + Octadecenoyl-CoA | cytosol | - | 47715__SBML_DOTkSBML_DOT__peg_._304 | -
rxn08295_c: diacylglycerol kinase (n-C14:0) | ATP + 1,2-Diacyl-sn-glycerol ditetradecanoyl <=> ADP + 1,2-ditetradecanoyl-sn-glycerol 3-phosphate | cytosol | 2.7.1.107 | 47715__SBML_DOTkSBML_DOT__peg_._2130 | -
rxn08307_c: CDP-diacylglycerol synthetase (n-C14:0) | CTP + 1,2-ditetradecanoyl-sn-glycerol 3-phosphate <=> PPi + H+ + CDP-1,2-ditetradecanoylglycerol | cytosol | 2.7.7.41 | 47715__SBML_DOTkSBML_DOT__peg_._514 | -
rxn00905_c: 2-dehydropantoate formaldehyde-lyase (3-methyl-2-oxobutanoate-forming) | 2-Dehydropantoate <=> Formaldehyde + 3-Methyl-2-oxobutanoate | cytosol | 2.1.2.11, 4.1.2.12 | 47715__SBML_DOTkSBML_DOT__peg_._2731 | -
rxn03618_c: formaldehyde:NAD+ oxidoreductase (mycothiol-formylating) | NAD + Formaldehyde + Mycothiol <=> NADH + H+ + S-Formylmycothiol | cytosol | 1.2.1.-, 1.2.1.66 | 47715__SBML_DOTkSBML_DOT__peg_._627 | -
rxn05425_c: 10-methyl-undecanoyl-ACP:malonyl-[acyl-carrier-protein] C-acyltransferase (decarboxylating) | Malonyl-acyl-carrierprotein- + 10-methyl-undecanoyl-ACP => CO2 + ACP + 12-methyl-3-oxo-tridecanoyl-ACP | cytosol | 2.3.1.0 | 47715__SBML_DOTkSBML_DOT__peg_._1518 and 47715__SBML_DOTkSBML_DOT__peg_._1523 | -
rxn08298_c: diacylglycerol kinase (n-C16:1) | ATP + 1,2-Diacyl-sn-glycerol dihexadec-9-enoyl <=> ADP + 1,2-dihexadec-9-enoyl-sn-glycerol 3-phosphate | cytosol | 2.7.1.107 | 47715__SBML_DOTkSBML_DOT__peg_._2130 | -
rxn08310_c: CDP-diacylglycerol synthetase (n-C16:1) | CTP + 1,2-dihexadec-9-enoyl-sn-glycerol 3-phosphate <=> PPi + H+ + CDP-1,2-dihexadec-9-enoylglycerol | cytosol | 2.7.7.41 | 47715__SBML_DOTkSBML_DOT__peg_._514 | -
rxn10283_c: isoheptadecanoyl-UDP-glucosyltransferase (monoglucosyl) | UDP-glucose + 1,2-Diisoheptadecanoyl-sn-glycerol => UDP + Monoglucosyl-1,2 diisoheptadecanoylglycerol | cytosol | - | - | -
rxn10274_c: isoheptadecanoyl-UDP-glucosyltransferase (diglucosyl) | UDP-glucose + Monoglucosyl-1,2 diisoheptadecanoylglycerol => UDP + Diglucosyl-1,2 diisoheptadecanoylglycerol | cytosol | - | - | -
rxn10292_c: isoheptadecanoyl-lipoteichoic acid synthesis (n=24), linked, unsubstituted | 24 CDPglycerol + Diglucosyl-1,2 diisoheptadecanoylglycerol => 24 CMP + 24 H+ + Isoheptadecanoyllipoteichoic acid (n=24), linked, unsubstituted | cytosol | 2.7.8.12 | - | -
rxn10301_c: isoheptadecanoyl-lipoteichoic acid synthesis (n=24), linked, glucose substituted | 24 UDP-glucose + Isoheptadecanoyllipoteichoic acid (n=24), linked, unsubstituted <=> 24 UDP + Isoheptadecanoyllipoteichoic acid (n=24), linked, glucose substituted | cytosol | 2.4.1.52 | 47715__SBML_DOTkSBML_DOT__peg_._2162 or 47715__SBML_DOTkSBML_DOT__peg_._2163 or 47715__SBML_DOTkSBML_DOT__peg_._2246 or 47715__SBML_DOTkSBML_DOT__peg_._2247 or 47715__SBML_DOTkSBML_DOT__peg_._54 or 47715__SBML_DOTkSBML_DOT__peg_._55 | -
rxn10319_c: isoheptadecanoyl-lipoteichoic acid synthesis (n=24), unlinked, D-alanine substituted | 24 ATP + 24 D-Alanine + Isoheptadecanoyllipoteichoic acid (n=24), linked, unsubstituted => 24 PPi + 24 AMP + 48 H+ + Isoheptadecanoyllipoteichoic acid (n=24), linked, D-alanine substituted | cytosol | - | 47715__SBML_DOTkSBML_DOT__peg_._2254 | -
rxn10310_c: isoheptadecanoyl-lipoteichoic acid synthesis (n=24), linked, N-acetylglucosamine substituted | 24 UDP-N-acetylglucosamine + Isoheptadecanoyllipoteichoic acid (n=24), linked, unsubstituted => 24 UDP + Isoheptadecanoyllipoteichoic acid (n=24), linked, N-acetyl-D-glucosamine | cytosol | 2.7.8.- | - | -
rxn10282_c: stearoyl-UDP-glucosyltransferase (monoglucosyl) | UDP-glucose + 1,2-Diacyl-sn-glycerol dioctadecanoyl => UDP + Monoglucosyl-1,2 distearoylglycerol | cytosol | - | - | -
rxn10273_c: stearoyl-UDP-glucosyltransferase (diglucosyl) | UDP-glucose + Monoglucosyl-1,2 distearoylglycerol => UDP + Diglucosyl-1,2 distearoylglycerol | cytosol | - | - | -
rxn10291_c: stearoyl-lipoteichoic acid synthesis (n=24), linked, unsubstituted | 24 CDPglycerol + Diglucosyl-1,2 distearoylglycerol => 24 CMP + 24 H+ + Stearoyllipoteichoic acid (n=24), linked, unsubstituted | cytosol | 2.7.8.12 | - | -
rxn10300_c: stearoyl-lipoteichoic acid synthesis (n=24), linked, glucose substituted | 24 UDP-glucose + Stearoyllipoteichoic acid (n=24), linked, unsubstituted <=> 24 UDP + Stearoyllipoteichoic acid (n=24), linked, glucose substituted | cytosol | 2.4.1.52 | 47715__SBML_DOTkSBML_DOT__peg_._2162 or 47715__SBML_DOTkSBML_DOT__peg_._2163 or 47715__SBML_DOTkSBML_DOT__peg_._2246 or 47715__SBML_DOTkSBML_DOT__peg_._2247 or 47715__SBML_DOTkSBML_DOT__peg_._54 or 47715__SBML_DOTkSBML_DOT__peg_._55 | -
rxn10318_c: stearoyl-lipoteichoic acid synthesis (n=24), unlinked, D-alanine substituted | 24 ATP + 24 D-Alanine + Stearoyllipoteichoic acid (n=24), linked, unsubstituted => 24 PPi + 24 AMP + 48 H+ + Stearoyllipoteichoic acid (n=24), linked, D-alanine substituted | cytosol | - | 47715__SBML_DOTkSBML_DOT__peg_._2254 | -
rxn10309_c: stearoyl-lipoteichoic acid synthesis (n=24), linked, N-acetylglucosamine substituted | 24 UDP-N-acetylglucosamine + Stearoyllipoteichoic acid (n=24), linked, unsubstituted => 24 UDP + Stearoyllipoteichoic acid (n=24), linked, N-acetyl-D-glucosamine | cytosol | 2.7.8.- | - | -
rxn10192_c: CDP-glycerol:poly(glycerophosphate) glycerophosphotransferase | 45 CDPglycerol + N-Acetyl-beta-D-mannosaminyl-1,4-N-acetyl-D- glucosaminyldiphosphoundecaprenol => 45 CMP + 45 H+ + Prenol-45n teichoic acid | cytosol | 2.7.8.12 | - | -
rxn10193_c: Poly(glycerol-phosphate) alpha-glucosyltransferase | 45 UDP-glucose + Prenol-45n teichoic acid <=> 45 UDP + Prenol-45n teichoic acid-glucose substituted | cytosol | 2.4.1.52 | 47715__SBML_DOTkSBML_DOT__peg_._2162 or 47715__SBML_DOTkSBML_DOT__peg_._2163 or 47715__SBML_DOTkSBML_DOT__peg_._2246 or 47715__SBML_DOTkSBML_DOT__peg_._2247 or 47715__SBML_DOTkSBML_DOT__peg_._54 or 47715__SBML_DOTkSBML_DOT__peg_._55 | -
rxn10191_c: D-alanine-poly(phosphoribitol) ligase | 45 ATP + 45 D-Alanine + Prenol-45n teichoic acid => 45 PPi + 45 AMP + 90 H+ + Prenol-45n teichoic acid-alanine substituted | cytosol | 6.1.1.13 | 47715__SBML_DOTkSBML_DOT__peg_._2254 and 47715__SBML_DOTkSBML_DOT__peg_._2256 and 47715__SBML_DOTkSBML_DOT__peg_._2257 | -
rxn00137_c: Adenosine 3',5'-bisphosphate 3'-phosphohydrolase | H2O + Adenosine 3-5-bisphosphate => Phosphate + AMP | cytosol | 3.1.3.7 | - | -
rxn10284_c: anteisoheptadecanoyl-UDP-glucosyltransferase (monoglucosyl) | UDP-glucose + 1,2-Dianteisoheptadecanoyl-sn-glycerol => UDP + Monoglucosyl-1,2 dianteisoheptadecanoylglycerol | cytosol | - | - | -
rxn10275_c: anteisoheptadecanoyl-UDP-glucosyltransferase (diglucosyl) | UDP-glucose + Monoglucosyl-1,2 dianteisoheptadecanoylglycerol => UDP + Diglucosyl-1,2 dianteisoheptadecanoylglycerol | cytosol | - | - | -
rxn10293_c: anteisoheptadecanoyl-lipoteichoic acid synthesis (n=24), linked, unsubstituted | 24 CDPglycerol + Diglucosyl-1,2 dianteisoheptadecanoylglycerol => 24 CMP + 24 H+ + Anteisoheptadecanoyllipoteichoic acid (n=24), linked, unsubstituted | cytosol | 2.7.8.12 | - | -
rxn10302_c: anteisoheptadecanoyl-lipoteichoic acid synthesis (n=24), linked, glucose substituted | 24 UDP-glucose + Anteisoheptadecanoyllipoteichoic acid (n=24), linked, unsubstituted <=> 24 UDP + Anteisoheptadecanoyllipoteichoic acid (n=24), linked, glucose substituted | cytosol | 2.4.1.52 | 47715__SBML_DOTkSBML_DOT__peg_._2162 or 47715__SBML_DOTkSBML_DOT__peg_._2163 or 47715__SBML_DOTkSBML_DOT__peg_._2246 or 47715__SBML_DOTkSBML_DOT__peg_._2247 or 47715__SBML_DOTkSBML_DOT__peg_._54 or 47715__SBML_DOTkSBML_DOT__peg_._55 | -
rxn10320_c: anteisoheptadecanoyl-lipoteichoic acid synthesis (n=24), unlinked, D-alanine substituted | 24 ATP + 24 D-Alanine + Anteisoheptadecanoyllipoteichoic acid (n=24), linked, unsubstituted => 24 PPi + 24 AMP + 48 H+ + Anteisoheptadecanoyllipoteichoic acid (n=24), linked, D-alanine substituted | cytosol | - | 47715__SBML_DOTkSBML_DOT__peg_._2254 | -
rxn10311_c: anteisoheptadecanoyl-lipoteichoic acid synthesis (n=24), linked, N-acetylglucosamine substituted | 24 UDP-N-acetylglucosamine + Anteisoheptadecanoyllipoteichoic acid (n=24), linked, unsubstituted => 24 UDP + Anteisoheptadecanoyllipoteichoic acid (n=24), linked, N-acetyl-D-glucosamine | cytosol | 2.7.8.- | - | -
rxn10197_c: TECA4S | H2O + 30 UDP-glucose + 30 UDP-N-acetyl-D-galactosamine => 30 UDP + 30 H+ + 30 UMP + tcam | cytosol | - | - | -
rxn08843_c: Lysophospholipase L2 (2-acylglycerophosphoethanolamine, n-C18:0) | H+ + Glycerophosphoethanolamine + ocdca => H2O + 2-Acyl-sn-glycero-3-phosphoethanolamine (n-C18:0) | cytosol | 3.1.1.5 | - | -
rxn09135_c: Phospholipase A1 (phosphatidylethanolamine, n-C18:0) (periplasm) | H+ + ocdca + 2-Acyl-sn-glycero-3-phosphoethanolamine (n-C18:0) => H2O + phosphatidylethanolamine dioctadecanoyl | cytosol | 3.1.1.32 | - | -
rxn12225_c: 2-octaprenylphenol hydroxylase | O2 + 2 2-Octaprenylphenol => 2 2-Octaprenyl-6-hydroxyphenol | cytosol | - | - | -
rxn12224_c: 2-octaprenyl-6-methoxyphenol hydroxylase | O2 + 2-Octaprenyl-6-methoxyphenol => H2O + 2-Octaprenyl-6-methoxy-1,4-benzoquinone | cytosol | - | - | -
rxn08815_c: Lysophospholipase L1 (2-acylglycerophosphoglycerol, n-C18:0) (periplasm) | H+ + ocdca + Glycerophosphoglycerol => H2O + 1-Acyl-sn-glycero-3-phosphoglycerol octadecanoyl | cytosol | 3.1.1.5 | - | -
rxn09163_c: Phospholipase A2 (phosphatidylglycerol, n-C18:0) (periplasm) | H+ + ocdca + 1-Acyl-sn-glycero-3-phosphoglycerol octadecanoyl => H2O + Phosphatidylglycerol dioctadecanoyl | cytosol | 3.1.1.4 | - | -
rxn10336_c: stearoyl-cardiolipin synthase | 2 Phosphatidylglycerol dioctadecanoyl => Glycerol + Stearoylcardiolipin (B. subtilis) | cytosol | - | - | -
rxn11944_c: Methyltransferase | S-Adenosyl-L-methionine + Tetrahydropteroyltri-L-glutamate => S-Adenosyl-homocysteine + H+ + 5-Methyltetrahydropteroyltri-L-glutamate | cytosol | 2.1.1.- | 47715__SBML_DOTkSBML_DOT__peg_._2896 | -
rxn13661_c: S-adenosylmethione:2-demthylmenaquinone methyltransferase (menaquinone 7) | S-Adenosyl-homocysteine + H+ + Menaquinone 7 => S-Adenosyl-L-methionine + 2dmmq7 | cytosol | - | - | -
rxn05267_c: 1,4-dihydroxy-2-naphthoate octaprenyltransferase | NADH + CO2 + PPi + H+ + 2dmmq7 => NAD + 1-4-Dihydroxy-2-naphthoate + all-trans-Heptaprenyl diphosphate | cytosol | - | - | -
rxn06672_c: biotin-carboxyl-carrier-protein:carbon-dioxide ligase (ADP-forming) | ATP + H2CO3 + Holo-[carboxylase] <=> ADP + Phosphate + H+ + Carboxybiotin-carboxyl-carrier protein | cytosol | 6.3.4.14 | 47715__SBML_DOTkSBML_DOT__peg_._1515 and 47715__SBML_DOTkSBML_DOT__peg_._1517 | -
rxn06673_c: Acetyl-CoA:carbon-dioxide ligase (ADP-forming) | Acetyl-CoA + Carboxybiotin-carboxyl-carrier protein => Malonyl-CoA + Holo-[carboxylase] | cytosol | 6.4.1.2 | 47715__SBML_DOTkSBML_DOT__peg_._1513 and 47715__SBML_DOTkSBML_DOT__peg_._1514 | -
rxn08615_c: glycogen synthase (ADPGlc) | ADPglucose + glycogen(n-1) <=> ADP + Glycogen | cytosol | 2.4.1.21 | 47715__SBML_DOTkSBML_DOT__peg_._2636 | -
rxn05740_c: 1,4-alpha-glucan-branching enzyme | Phosphate + Glycogen <=> Glucose-1-phosphate + glycogen(n-1) | cytosol | - | 47715__SBML_DOTkSBML_DOT__peg_._2635 | -